One subsystem of Generated by homology with MetaCyc database (JunGeng/Microbiota-D3), a genome-scale metabolic model of Veillonella parvula DSM 2008: 3 reactions and 3 genes.

- 1,3-propanediol + NADP+ <-> 3-hydroxypropionaldehyde + NADPH + H+ in the system. 1,3-propanediol dehydrogenase, encoded by CKV63_RS08475 [WP_004694893.1].
- D-glucose-6-phosphate <-> beta-D-fructofuranose 6-phosphate in the system. phosphohexose isomerase;phosphoglucose isomerase;glucose-6-phosphate isomerase;Glucose-6-phosphate isomerase;glucose 6-phosphate isomerase (EC 5.3.1.9), encoded by CKV63_RS03350 [WP_012864164.1].
- ATP + beta-D-fructofuranose 6-phosphate -> ADP + beta-D-fructose 1,6-bisphosphate + H+ in the system. 6-phosphofructokinase;6-phosphofructose kinase (EC 2.7.1.11), encoded by WP_012864480.1.

Genes: CKV63_RS08475, WP_012864480.1, CKV63_RS03350

Subsystem: 1,3-propanediol biosynthesis (engineered)